De Novo Triacylglycerol Biosynthesis TG(14:0/20:2(11Z,14Z)/18:1(9Z)) (SMP0159096)

Organism: Bos taurus
Category: Metabolite Pathway / Metabolic
Propagated by homology from SMP0032444

Summary
A triglyceride (TG, triacylglycerol, TAG, or triacylglyceride) is an ester derived from glycerol and three fatty acids. Triglycerides are the main constituents of body fat in humans and other animals, as well as vegetable fat. They are also present in the blood to enable the bidirectional transference of adipose fat and blood glucose from the liver, and are a major component of human skin oils. (Wikipedia) De novo biosynthesis of triglycerides is also known as the phosphatidic acid pathway, and it is mainly associated with the liver and adipose tissue. All membrane-localized enzymes are coloured dark green in the image. First, dihydroxyacetone phosphate (or glycerone phosphate) from glycolysis is used by the cytosolic enzyme glycerol-3-phosphate dehydrogenase [NAD(+)] to synthesize sn-glycerol 3-phosphate. Second, the mitochondrial outer membrane enzyme glycerol-3-phosphate acyltransferase esterifies an acyl-group to the sn-1 position of sn-glycerol 3-phosphate to form 1-acyl-sn-glycerol 3-phosphate (lysophosphatidic acid or LPA). The next three steps are localized to the endoplasmic reticulum membrane. The enzyme 1-acyl-sn-glycerol-3-phosphate acyltransferase converts LPA into phosphatidic acid (1,2-diacyl-sn-glycerol 3-phosphate) by esterifying an acyl-group to the sn-2 position of the glycerol backbone. Next, magnesium-dependent phosphatidate phosphatase catalyzes the conversion of phosphatidic acid into diacylglycerol. Last, the enzyme diacylglycerol O-acyltransferase synthesizes triacylglycerol from diacylglycerol and a fatty acyl-CoA.

Reactions among these elements
1. Dihydroxyacetone phosphate + NADH => Glycerol 3-phosphate + NAD; catalyst: Glycerol-3-phosphate dehydrogenase [NAD(+)], cytoplasmic (GPD1)
2. Tetradecanoyl-CoA  + Glycerol 3-phosphate => Coenzyme A + LysoPA(14:0/0:0); catalyst: Glycerol-3-phosphate acyltransferase (GNPAT), glycerol-3-phosphate acyltransferase
3. LysoPA(14:0/0:0) + Eicosadienoyl-CoA => Coenzyme A + PA(14:0/20:2(11Z,14Z)); catalyst: 1-Acyl-sn-glycerol-3-phosphate acyltransferase (AGPAT1)
4. PA(14:0/20:2(11Z,14Z)) + Water => DG(14:0/20:2(11Z,14Z)/0:0) + Phosphate; catalyst: Phosphatidate phosphatase
5. DG(14:0/20:2(11Z,14Z)/0:0) + Oleoyl-CoA => TG(14:0/20:2(11Z,14Z)/18:1(9Z)) + Coenzyme A; catalyst: Diacylglycerol O-acyltransferase

Proteins
Glycerol-3-phosphate dehydrogenase [NAD(+)], cytoplasmic (GPD1, Q5EA88)

Metabolites
Coenzyme A; DG(14:0/20:2(11Z,14Z)/0:0); Dihydroxyacetone phosphate; Eicosadienoyl-CoA; Glycerol 3-phosphate; Hydrogen Ion; LysoPA(14:0/0:0); NAD; NADH; Oleoyl-CoA; PA(14:0/20:2(11Z,14Z)); Phosphate; Tetradecanoyl-CoA ; TG(14:0/20:2(11Z,14Z)/18:1(9Z)); Water

References
PMID 16305752, PMID 16276094, PMID 11860120, PMID 19393038, PMID 11827942, PMID 12077321